Cardiolipin Biosynthesis CL(20:2(11Z,14Z)/16:1(9Z)/22:5(7Z,10Z,13Z,16Z,19Z)/14:0) (SMP0236167)

Organism: Homo sapiens
Category: Metabolite Pathway / Metabolic

Summary
Cardiolipin (CL) is an important component of the inner mitochondrial membrane where it constitutes about 20% of the total lipid composition. It is essential for the optimal function of numerous enzymes that are involved in mitochondrial energy metabolism (Wikipedia). Cardiolipin biosynthesis occurs mainly in the mitochondria, but there also exists an alternative synthesis route for CDP-diacylglycerol that takes place in the endoplasmic reticulum. This second route may supplement this pathway. All membrane-localized enzymes are coloured dark green in the image. First, dihydroxyacetone phosphate (or glycerone phosphate) from glycolysis is used by the cytosolic enzyme glycerol-3-phosphate dehydrogenase [NAD(+)] to synthesize sn-glycerol 3-phosphate. Second, the mitochondrial outer membrane enzyme glycerol-3-phosphate acyltransferase esterifies an acyl-group to the sn-1 position of sn-glycerol 3-phosphate to form 1-acyl-sn-glycerol 3-phosphate (lysophosphatidic acid or LPA). Third, the enzyme 1-acyl-sn-glycerol-3-phosphate acyltransferase converts LPA into phosphatidic acid (PA or 1,2-diacyl-sn-glycerol 3-phosphate) by esterifying an acyl-group to the sn-2 position of the glycerol backbone. PA is then transferred to the inner mitochondrial membrane to continue cardiolipin synthesis. Fourth, magnesium-dependent phosphatidate cytidylyltransferase catalyzes the conversion of PA into CDP-diacylglycerol. Fifth, CDP-diacylglycerol--glycerol-3-phosphate 3-phosphatidyltransferase synthesizes phosphatidylglycerophosphate (PGP). Sixth, phosphatidylglycerophosphatase and protein-tyrosine phosphatase dephosphorylates PGP to form phosphatidylglycerol (PG). Last, cardiolipin synthase catalyzes the synthesis of cardiolipin by transferring a phosphatidyl group from a second CDP-diacylglycerol to PG. It requires a divalent metal cation cofactor.

Reactions among these elements
1. Dihydroxyacetone phosphate + NADH => Glycerol 3-phosphate + NAD; enzyme: Glycerol-3-phosphate dehydrogenase [NAD(+)], cytoplasmic (GPD1)
2. Eicosadienoyl-CoA + Glycerol 3-phosphate => Coenzyme A + LysoPA(20:2(11Z,14Z)/0:0); enzyme: Glycerol-3-phosphate acyltransferase (GPAM)

Proteins
Glycerol-3-phosphate dehydrogenase [NAD(+)], cytoplasmic (GPD1, P21695); 1-Acyl-sn-glycerol-3-phosphate acyltransferase epsilon (AGPAT5, Q9NUQ2); Phosphatidate cytidylyltransferase 2 (CDS2, O95674); CDP-diacylglycerol--glycerol-3-phosphate 3-phosphatidyltransferase, mitochondrial (PGS1, Q32NB8); Phosphatidylglycerophosphatase and protein-tyrosine phosphatase 1 (PTPMT1, Q8WUK0); Cardiolipin synthase (CRLS1, Q9UJA2); Glycerol-3-phosphate acyltransferase

Genes in the diagram
GPAM

Metabolites
Coenzyme A; Cytidine monophosphate; Cytidine triphosphate; Dihydroxyacetone phosphate; Eicosadienoyl-CoA; Glycerol 3-phosphate; Hydrogen Ion; LysoPA(20:2(11Z,14Z)/0:0); NAD; NADH; PA(20:2(11Z,14Z)/16:1(9Z)); Palmitoleyl-CoA; PG(16:0/16:0); Phosphate; Pyrophosphate; Water

References
PMID 16678169, PMID 21173190, PMID 22409430, PMID 16460752, PMID 24549054, PMID 7772607, PMID 14702039, PMID 17974005